One subsystem of YL44 (AGStecher/OMM12-Resource), a genome-scale metabolic model of Akkermansia muciniphila: 33 reactions.

1. Butanoate:CoA ligase (AMP-forming), EC 6.2.1.3
   ATP + CoA + Butyrate => PPi + H+ + AMP + Butyryl-CoA  (cytosol)
   KEGG R01176; MetaNetX MNXR106852

2. Palmitate:CoA ligase (AMP-forming), EC 6.2.1.3
   ATP + CoA + Palmitate => PPi + H+ + AMP + Palmitoyl-CoA  (cytosol)
   KEGG R01280; MetaNetX MNXR99153

3. FACOAL140(ISO), EC 6.2.1.3
   ATP + CoA + fa1 => PPi + AMP + fa1coa  (cytosol)

4. FACOAL150(anteiso), EC 6.2.1.3
   ATP + CoA + fa4 => PPi + AMP + fa4coa  (cytosol)

5. FACOAL150(ISO), EC 6.2.1.3
   ATP + CoA + fa3 => PPi + AMP + fa3coa  (cytosol)

6. FACOAL160(ISO), EC 6.2.1.3
   ATP + CoA + fa6 => PPi + AMP + fa6coa  (cytosol)

7. FACOAL170(anteiso), EC 6.2.1.3
   ATP + CoA + fa12 => PPi + AMP + fa12coa  (cytosol)

8. FACOAL170(ISO), EC 6.2.1.3
   ATP + CoA + fa11 => PPi + AMP + fa11coa  (cytosol)

9. acyl-coenzyme A ligase, EC 6.2.1.3
   ATP + CoA + Myristic acid => PPi + H+ + AMP + Myristoyl-CoA  (cytosol)

10. fatty-acid-CoA ligase (decanoate transport via vectoral Co-A coupling), EC 6.2.1.3
   ATP [cytosol] + CoA [cytosol] + H+ [extracellular space] + Decanoate [extracellular space] => PPi [cytosol] + 2 H+ [cytosol] + AMP [cytosol] + Decanoyl-CoA [cytosol]

11. fatty-acid-CoA ligase (dodecanoate transport via vectoral Co-A coupling), EC 6.2.1.3
   ATP [cytosol] + CoA [cytosol] + H+ [extracellular space] + ddca [extracellular space] => PPi [cytosol] + 2 H+ [cytosol] + AMP [cytosol] + Lauroyl-CoA [cytosol]

12. fatty-acid-CoA ligase (tetradecanoate transport via vectoral Co-A coupling), EC 6.2.1.3
   ATP [cytosol] + CoA [cytosol] + H+ [extracellular space] + Myristic acid [extracellular space] => PPi [cytosol] + 2 H+ [cytosol] + AMP [cytosol] + Myristoyl-CoA [cytosol]

13. fatty-acid-CoA ligase (tetradecenoate transport via vectoral Co-A coupling), EC 6.2.1.3
   ATP [cytosol] + CoA [cytosol] + H+ [extracellular space] + tetradecenoate [extracellular space] => PPi [cytosol] + H+ [cytosol] + AMP [cytosol] + Tetradecenoyl-CoA [cytosol]

14. fatty-acid-CoA ligase (hexadecanoate transport via vectoral Co-A coupling), EC 6.2.1.3
   ATP [cytosol] + CoA [cytosol] + H+ [extracellular space] + Palmitate [extracellular space] => PPi [cytosol] + 2 H+ [cytosol] + AMP [cytosol] + Palmitoyl-CoA [cytosol]

15. fatty-acid-CoA ligase (hexadecenoate transport via vectoral Co-A coupling), EC 6.2.1.3
   ATP [cytosol] + CoA [cytosol] + H+ [extracellular space] + hexadecenoate [extracellular space] => PPi [cytosol] + H+ [cytosol] + AMP [cytosol] + Hexadecenoyl-CoA [cytosol]

16. fatty-acid-CoA ligase (octadecanoate transport via vectoral Co-A coupling), EC 6.2.1.3
   ATP [cytosol] + CoA [cytosol] + H+ [extracellular space] + ocdca [extracellular space] => PPi [cytosol] + 2 H+ [cytosol] + AMP [cytosol] + strcoa [cytosol]

17. fatty-acid-CoA ligase (octadecenoate transport via vectoral Co-A coupling), EC 6.2.1.3
   ATP [cytosol] + CoA [cytosol] + H+ [extracellular space] + octadecenoate [extracellular space] => PPi [cytosol] + H+ [cytosol] + AMP [cytosol] + Octadecenoyl-CoA [cytosol]

18. fatty-acid-CoA ligase (hexanoate transport via vectoral Co-A coupling), EC 6.2.1.3
   ATP [cytosol] + CoA [cytosol] + H+ [extracellular space] + Hexanoate [extracellular space] => PPi [cytosol] + 2 H+ [cytosol] + AMP [cytosol] + Hexanoyl-CoA [cytosol]

19. fatty-acid-CoA ligase (octanoate transport via vectoral Co-A coupling), EC 6.2.1.3
   ATP [cytosol] + CoA [cytosol] + H+ [extracellular space] + octanoate [extracellular space] => PPi [cytosol] + 2 H+ [cytosol] + AMP [cytosol] + Octanoyl-CoA [cytosol]

20. octanoyl-CoA ligase, EC 6.2.1.3
   ATP + CoA + octanoate => PPi + H+ + AMP + Octanoyl-CoA  (cytosol)
   MetaNetX MNXR99205

21. fatty-acid--CoA ligase (octadecynoate), EC 6.2.1.3
   ATP + CoA + octadecynoate => PPi + AMP + Octadecynoyl-CoA  (cytosol)

22. acyl-coenzyme A ligase, EC 6.2.1.3
   ATP + CoA + ocdca => PPi + H+ + AMP + strcoa  (cytosol)
   MetaNetX MNXR99164

23. acyl-coenzyme A ligase, EC 6.2.1.3
   ATP + CoA + ddca => PPi + H+ + AMP + Lauroyl-CoA  (cytosol)
   MetaNetX MNXR120051

24. fatty-acid--CoA ligase (decanoate), peroxisomal, EC 6.2.1.3
   ATP + CoA + Decanoate => PPi + H+ + AMP + Decanoyl-CoA  (cytosol)
   MetaNetX MNXR118203

25. fatty-acid--CoA ligase (Iso-C16:1), EC 6.2.1.3
   ATP + CoA + Fatty acid (Iso-C16:1) <=> PPi + H+ + AMP + Iso-C16:1 CoA  (cytosol)

26. fatty-acid--CoA ligase (anteiso-C17:1), EC 6.2.1.3
   ATP + CoA + Fatty acid (Anteiso-C17:1) <=> PPi + H+ + AMP + Anteiso-C17:1 CoA  (cytosol)

27. fatty-acid--CoA ligase (Iso-C17:1), EC 6.2.1.3
   ATP + CoA + Fatty acid (Iso-C17:1) <=> PPi + H+ + AMP + Iso-C17:1 CoA  (cytosol)

28. fatty-acid--CoA ligase (Iso-C14:0), EC 6.2.1.3
   ATP + CoA + fa1 => PPi + AMP + Iso-C14:0 CoA  (cytosol)

29. fatty-acid--CoA ligase (anteiso-C15:0), EC 6.2.1.3
   ATP + CoA + fa4 => PPi + AMP + Anteiso-C15:0 CoA  (cytosol)

30. fatty-acid--CoA ligase (Iso-C15:0), EC 6.2.1.3
   ATP + CoA + fa3 => PPi + AMP + Iso-C15:0 CoA  (cytosol)

31. fatty-acid--CoA ligase (Iso-C16:0), EC 6.2.1.3
   ATP + CoA + fa6 => PPi + AMP + Iso-C16:0 CoA  (cytosol)

32. fatty-acid--CoA ligase (Iso-C17:0), EC 6.2.1.3
   ATP + CoA + fa11 => PPi + AMP + Iso-C17:0 CoA  (cytosol)

33. acyl coa transferase (c18:1(c9)), EC 6.2.1.3
   ATP + CoA + Oleate => PPi + H+ + AMP + cis-octadec-9-enoyl-coa  (cytosol)
   MetaNetX MNXR122919

Subsystem: capsaicin biosynthesis